Vitamin B6 metabolism in Lachnoclostridium nov ERR1203968
Subsystem of AGORA2 Lachnoclostridium nov ERR1203968, a genome-scale metabolic model of Lachnoclostridium nov ERR1203968, version 2.01. It holds 6 reactions and 4 genes.
Reactions are grouped by the subsystem they have in other AGORA2 strains.

reaction | equation | compartment | EC | gene rule | PMID
4-Hydroxy-L-threonine synthase | H2O + O-Phospho-4-hydroxy-L-threonine -> 4-Hydroxy-L-threonine + phosphate | cytoplasm | 4.2.3.1 | ERR1203968.contigs.RAST.CDS.2878 | -
Erythrose 4-phosphate dehydrogenase | D-Erythrose 4-phosphate + H2O + NAD+ <-> 4-Phospho-D-erythronate + 2 H+ + NADH | cytoplasm | 1.2.1.72 | ERR1203968.contigs.RAST.CDS.3208 or ERR1203968.contigs.RAST.CDS.516 | -
Pyridoxine biosynthesis glutamine amidotransferase | Glyceraldehyde 3-phosphate + L-glutamine + D-ribulose 5-phosphate(2-) -> L-glutamate + 3 H2O + H+ + phosphate + Pyridoxal 5-phosphate | cytoplasm | 2.4.2.- | - | -
Pyridoxamine Kinase | ATP + Pyridoxamine -> ADP + H+ + Pyridoxamine 5-phosphate | cytoplasm | 2.7.1.35 | ERR1203968.contigs.RAST.CDS.2936 | -
Pyridoxal Kinase | ATP + Pyridoxal -> ADP + H+ + Pyridoxal 5-phosphate | cytoplasm | 2.7.1.35 | ERR1203968.contigs.RAST.CDS.2936 | -
Pyridoxine Kinase | ATP + Pyridoxine -> ADP + H+ + Pyridoxine 5-phosphate | cytoplasm | 2.7.1.35 | ERR1203968.contigs.RAST.CDS.2936 | -